One subsystem of P_copri_DSM18205 (cumbof/muODE), a genome-scale metabolic model of an organism or community that the file does not name: 31 reactions and 6 genes.

reaction | equation | compartment | EC | gene rule | PMID
Succinyl-CoA:acetyl-CoA C-acyltransferase | CoA + 3-Oxoadipyl-CoA → Acetyl-CoA + Succinyl-CoA | cytosol | 2.3.1.16, 2.3.1.9 | NZ_GG662010_1_112 or NZ_GG662010_1_115 | -
acetyl-CoA:propanoyl-CoA 2-C-acetyltransferase | Acetyl-CoA + Propionyl-CoA ⇌ CoA + 2-Methylacetoacetyl-CoA | cytosol | 2.3.1.16, 2.3.1.9 | NZ_GG662010_1_112 or NZ_GG662010_1_115 | -
butanoyl-CoA:acetyl-CoA C-butanoyltransferase | Acetyl-CoA + Butyryl-CoA ⇌ CoA + 3-Oxohexanoyl-CoA | cytosol | 2.3.1.16, 2.3.1.9 | NZ_GG662010_1_112 or NZ_GG662010_1_115 | -
Octanoyl-CoA:acetyl-CoA C-acyltransferase | Acetyl-CoA + Octanoyl-CoA ⇌ CoA + 3-Oxodecanoyl-CoA | cytosol | 2.3.1.16, 2.3.1.9 | NZ_GG662010_1_112 or NZ_GG662010_1_115 | -
myristoyl-CoA:acetylCoA C-myristoyltransferase | Acetyl-CoA + Myristoyl-CoA ⇌ CoA + 3-Oxopalmitoyl-CoA | cytosol | 2.3.1.16, 2.3.1.9 | NZ_GG662010_1_112 or NZ_GG662010_1_115 | -
Decanoyl-CoA:acetyl-CoA C-acyltransferase | Acetyl-CoA + Decanoyl-CoA ⇌ CoA + 3-Oxododecanoyl-CoA | cytosol | 2.3.1.16, 2.3.1.9 | NZ_GG662010_1_112 or NZ_GG662010_1_115 | -
Hexanoyl-CoA:acetyl-CoA C-acyltransferase | Acetyl-CoA + Hexanoyl-CoA ⇌ CoA + 3-Oxooctanoyl-CoA | cytosol | 2.3.1.16, 2.3.1.9 | NZ_GG662010_1_112 or NZ_GG662010_1_115 | -
rxn03796 | CoA + Benzoyl acetyl-CoA ⇌ H+ + Acetyl-CoA + Benzoyl-CoA | cytosol | 2.3.1.16, 2.3.1.9 | NZ_GG662010_1_112 or NZ_GG662010_1_115 | -
Acyl-CoA:acetyl-CoA C-acyltransferase | Acetyl-CoA + Acyl-CoA ⇌ CoA + 3-Oxoacyl-CoA | cytosol | 2.3.1.16, 2.3.1.9 | NZ_GG662010_1_112 or NZ_GG662010_1_115 | -
Lauroyl-CoA:acetyl-CoA C-acyltransferase | Acetyl-CoA + Lauroyl-CoA ⇌ CoA + 3-Oxotetradecanoyl-CoA | cytosol | 2.3.1.16, 2.3.1.9 | NZ_GG662010_1_112 or NZ_GG662010_1_115 | -
rxn07681 | Acetyl-CoA + OPC6-CoA ⇌ CoA + 3-Oxo-OPC8-CoA | cytosol | 2.3.1.16, 2.3.1.9 | NZ_GG662010_1_112 or NZ_GG662010_1_115 | -
rxn07685 | Acetyl-CoA + OPC4-CoA ⇌ CoA + 3-Oxo-OPC6-CoA | cytosol | 2.3.1.16, 2.3.1.9 | NZ_GG662010_1_112 or NZ_GG662010_1_115 | -
rxn07689 | Acetyl-CoA + (+)-7-Isojasmonic acid CoA ⇌ CoA + 3-Oxo-OPC4-CoA | cytosol | 2.3.1.16, 2.3.1.9 | NZ_GG662010_1_112 or NZ_GG662010_1_115 | -
rxn07727 | Acetyl-CoA + (4Z,7Z,10Z,13Z,16Z,19Z)-Docosahexaenoyl-CoA ⇌ CoA + (6Z,9Z,12Z,15Z,18Z,21Z)-3-Oxotetracosahexa-6,9,12,15,18,21-enoyl-CoA | cytosol | 2.3.1.16, 2.3.1.9 | NZ_GG662010_1_112 or NZ_GG662010_1_115 | -
rxn07743 | Acetyl-CoA + (4Z,7Z,10Z,13Z,16Z)-Docosapentaenoyl-CoA ⇌ CoA + (6Z,9Z,12Z,15Z,18Z)-3-Oxotetracosapenta-6,9,12,15,18-enoyl-CoA | cytosol | 2.3.1.16, 2.3.1.9 | NZ_GG662010_1_112 or NZ_GG662010_1_115 | -
7-methyl-3-oxo-6-octenoyl-CoA:acetyl-CoA C-acyltransferase | CoA + 7-Methyl-3-oxo-6-octenoyl-CoA ⇌ Acetyl-CoA + 5-Methylhex-4-enoyl-CoA | cytosol | 2.3.1.16, 2.3.1.9 | NZ_GG662010_1_112 or NZ_GG662010_1_115 | -
3-methylcrotonyl-CoA:acetyl-CoA C-acyltransferase | CoA + 5-Methyl-3-oxo-4-hexenoyl-CoA ⇌ H+ + Acetyl-CoA + Dimethylacryloyl-CoA | cytosol | 2.3.1.16, 2.3.1.9 | NZ_GG662010_1_112 or NZ_GG662010_1_115 | -
L-Leucine:2-oxoglutarate aminotransferase | 2-Oxoglutarate + L-Leucine ⇌ L-Glutamate + 4MOP | cytosol | 2.6.1.42 | NZ_GG662007_1_294 | -
L-Valine:2-oxoglutarate aminotransferase | 2-Oxoglutarate + L-Valine ⇌ L-Glutamate + 3-Methyl-2-oxobutanoate | cytosol | 2.6.1.42 | NZ_GG662007_1_294 | -
L-Isoleucine:2-oxoglutarate aminotransferase | 2-Oxoglutarate + L-Isoleucine ⇌ L-Glutamate + 3MOP | cytosol | 2.6.1.42 | NZ_GG662007_1_294 | -
(S)-3-methyl-2-oxopentanoate:NAD+ 2-oxidoreductase (CoA-methylbutanoylating) | NAD + CoA + 3MOP → CO2 + NADH + 2-Methylbutyryl-CoA | cytosol | 1.2.1.25 | NZ_GG662010_1_171 | -
Branched-chain acyl-CoA dehydrogenase | H+ + FAD + 2-Methylbutyryl-CoA ⇌ FADH2 + Tiglyl-CoA | cytosol | 1.3.8.5 | NZ_GG662010_1_109 | -
2-methyl-branched-chain-acyl-CoA:NAD+ 2-oxidoreductase | H+ + NADH + Tiglyl-CoA → NAD + 2-Methylbutyryl-CoA | cytosol | 1.3.8.5 | NZ_GG662010_1_109 | -
(2S,3S)-3-Hydroxy-2-methylbutanoyl-CoA hydro-liase | 2-methyl-3-hydroxy-butyryl-CoA ⇌ H2O + Tiglyl-CoA | cytosol | 4.2.1.150 | NZ_GG662010_1_111 | -
3-methyl-2-oxobutanoate:NAD+ oxidoreductase (CoA-mehtylpropanoylating) | NAD + CoA + 3-Methyl-2-oxobutanoate → CO2 + NADH + Isobutyryl-CoA | cytosol | 1.2.1.25 | NZ_GG662010_1_171 | -
4-methyl-2-oxopentanoate:NAD+ oxidoreductase (CoA-mehtylpropanoylating) | NAD + CoA + 4MOP → CO2 + NADH + Isovaleryl-CoA | cytosol | 1.2.1.25 | NZ_GG662010_1_171 | -
(S)-3-Hydroxybutanoyl-CoA hydro-lyase | (S)-3-Hydroxybutyryl-CoA ⇌ H2O + Crotonyl-CoA | cytosol | 4.2.1.150 | NZ_GG662010_1_111 | -
(3R)-3-Hydroxybutanoyl-CoA hydro-lyase | (R)-3-Hydroxybutanoyl-CoA ⇌ H2O + Crotonyl-CoA | cytosol | 4.2.1.150 | NZ_GG662010_1_111 | -
rxn03874 | H2O + H+ + Crotonyl-CoA ⇌ 3-Hydroxybutanoyl-CoA | cytosol | 4.2.1.150 | NZ_GG662010_1_111 | -
acetyl-CoA C-acyltransferase, putative / 3-ketoacyl-CoA thiolase, putative | CoA + 3alpha,7alpha-Dihydroxy-5beta-24-oxocholestanoyl-CoA → Propionyl-CoA + Chenodeoxyglycocholoyl-CoA | cytosol | 2.3.1.16, 2.3.1.9 | NZ_GG662010_1_112 or NZ_GG662010_1_115 | -
3-ketoacyl-CoA thiolase | CoA + 3-Oxostearoyl-CoA → H+ + Acetyl-CoA + Palmitoyl-CoA | cytosol | 2.3.1.16, 2.3.1.9 | NZ_GG662010_1_112 or NZ_GG662010_1_115 | -

Genes: NZ_GG662010_1_112, NZ_GG662010_1_115, NZ_GG662007_1_294, NZ_GG662010_1_171, NZ_GG662010_1_111, NZ_GG662010_1_109

Subsystem: L-isoleucine degradation I